Cardiolipin Biosynthesis CL(i-12:0/19:0/i-19:0/i-24:0) (SMP0245513)

Organism: Homo sapiens
Category: Metabolite Pathway / Metabolic

Description:
Cardiolipin (CL) is an important component of the inner mitochondrial membrane where it constitutes about 20% of the total lipid composition. It is essential for the optimal function of numerous enzymes that are involved in mitochondrial energy metabolism (Wikipedia). Cardiolipin biosynthesis occurs mainly in the mitochondria, but there also exists an alternative synthesis route for CDP-diacylglycerol that takes place in the endoplasmic reticulum. This second route may supplement this pathway. All membrane-localized enzymes are coloured dark green in the image. First, dihydroxyacetone phosphate (or glycerone phosphate) from glycolysis is used by the cytosolic enzyme glycerol-3-phosphate dehydrogenase [NAD(+)] to synthesize sn-glycerol 3-phosphate. Second, the mitochondrial outer membrane enzyme glycerol-3-phosphate acyltransferase esterifies an acyl-group to the sn-1 position of sn-glycerol 3-phosphate to form 1-acyl-sn-glycerol 3-phosphate (lysophosphatidic acid or LPA). Third, the enzyme 1-acyl-sn-glycerol-3-phosphate acyltransferase converts LPA into phosphatidic acid (PA or 1,2-diacyl-sn-glycerol 3-phosphate) by esterifying an acyl-group to the sn-2 position of the glycerol backbone. PA is then transferred to the inner mitochondrial membrane to continue cardiolipin synthesis. Fourth, magnesium-dependent phosphatidate cytidylyltransferase catalyzes the conversion of PA into CDP-diacylglycerol. Fifth, CDP-diacylglycerol--glycerol-3-phosphate 3-phosphatidyltransferase synthesizes phosphatidylglycerophosphate (PGP). Sixth, phosphatidylglycerophosphatase and protein-tyrosine phosphatase dephosphorylates PGP to form phosphatidylglycerol (PG). Last, cardiolipin synthase catalyzes the synthesis of cardiolipin by transferring a phosphatidyl group from a second CDP-diacylglycerol to PG. It requires a divalent metal cation cofactor.

Reactions among these elements:
1. Dihydroxyacetone phosphate + NADH => Glycerol 3-phosphate + NAD; catalysed by Glycerol-3-phosphate dehydrogenase [NAD(+)], cytoplasmic (GPD1)
2. Isododecanoyl-CoA + Glycerol 3-phosphate => Coenzyme A + LysoPA(i-12:0/0:0); catalysed by Glycerol-3-phosphate acyltransferase (GPAM)

Proteins:
Glycerol-3-phosphate dehydrogenase [NAD(+)], cytoplasmic (GPD1, P21695); 1-Acyl-sn-glycerol-3-phosphate acyltransferase epsilon (AGPAT5, Q9NUQ2); Phosphatidate cytidylyltransferase 2 (CDS2, O95674); CDP-diacylglycerol--glycerol-3-phosphate 3-phosphatidyltransferase, mitochondrial (PGS1, Q32NB8); Phosphatidylglycerophosphatase and protein-tyrosine phosphatase 1 (PTPMT1, Q8WUK0); Cardiolipin synthase (CRLS1, Q9UJA2); Glycerol-3-phosphate acyltransferase

Genes in the diagram:
GPAM

Metabolites:
CDP-DG(i-19:0/i-24:0); Coenzyme A; Cytidine monophosphate; Cytidine triphosphate; Dihydroxyacetone phosphate; Glycerol 3-phosphate; Hydrogen Ion; Isododecanoyl-CoA; LysoPA(i-12:0/0:0); NAD; NADH; Nonadecanoyl-CoA; PG(16:0/16:0); Phosphate; Pyrophosphate; Water

References:
PMID 16678169, PMID 21173190, PMID 22409430, PMID 16460752, PMID 24549054, PMID 7772607, PMID 14702039, PMID 17974005